One subsystem of cleanWorkspace (franciscozorrilla/Chalmers-iGEM2018), a genome-scale metabolic model of an organism or community that the file does not name: 4 reactions.

reaction | equation | compartment | EC | gene rule | PMID
D-Galactosyl-1,4-beta-D-glucosylceramide galactohydrolase | H2O + D-Galactosyl-1,4-beta-D-glucosylceramide → D-Galactose + Glucosylceramide | system | 3.2.1.23 | - | -
Digalactosylceramide galactohydrolase | H2O + Digalactosylceramide → D-Galactose + Galactosylceramide | system | 3.2.1.22 | - | -
Acylneuraminyl hydrolase | N-Acetylneuraminate + Galactosylceramide → H2O + GM4 | system | 3.2.1.18 | - | -
Sulfatide sulfohydrolase; | H2O + Sulfatide → Sulfate + Galactosylceramide | system | 3.1.6.1, 3.1.6.8 | - | -

Subsystem: Sphingolipid metabolism